Path2Models BMID000000141756: Arginine and proline metabolism
Organism: Corynebacterium diphtheriae (strain HC04)
30 reactions and 32 genes.
The model assigns no subsystems; reactions are grouped by the KEGG pathway of their KEGG reaction, so a group may be only a fragment of its pathway. Arrows are two-way because the pipeline did not curate directions.

reaction | equation | compartment | EC | gene rule | PMID
2-(Nomega-L-arginino)succinate arginine-lyase (fumarate-forming) | L-argininium(1+) + fumarate(2-) <=> (N(omega)-L-arginino)succinate(1-) | intracellular | 4.3.2.1 | CDHC04_1089 or MetaCyc_GHZI_1119_MONOMER | -
L-Citrulline:L-aspartate ligase (AMP-forming) | H(+) + diphosphate(3-) + AMP + (N(omega)-L-arginino)succinate(1-) <=> L-citrulline zwitterion + ATP + L-aspartate(1-) | intracellular | 6.3.4.5 | CDHC04_1088 or MetaCyc_GHZI_1118_MONOMER | -
Carbamoyl-phosphate:L-ornithine carbamoyltransferase | H(+) + L-citrulline zwitterion + phosphate <=> L-ornithinium(1+) + carbamoyl phosphate(2-) | intracellular | 2.1.3.3 | CDHC04_1086 or MetaCyc_GHZI_1116_MONOMER | -
N2-Acetyl-L-ornithine:L-glutamate N-acetyltransferase | L-ornithinium(1+) + N-acetyl-L-glutamate(2-) <=> N(2)-acetyl-L-ornithine zwitterion + L-glutamate | intracellular | 2.3.1.35 | CDHC04_1083 or MetaCyc_GHZI_1113_MONOMER | -
N2-Acetyl-L-ornithine amidohydrolase | H2O + N(2)-acetyl-L-ornithine zwitterion <=> L-ornithinium(1+) + acetate | intracellular | 3.5.1.14, 3.5.1.16 | CDHC04_1083 | -
N2-Acetyl-L-ornithine:2-oxoglutarate aminotransferase | 2-oxoglutarate + N(2)-acetyl-L-ornithine zwitterion <=> 2-acetamido-5-oxopentanoate + L-glutamate | intracellular | 2.6.1.11 | MetaCyc_GHZI_1115_MONOMER | -
N-acetyl-L-glutamate-5-semialdehyde:NADP+ 5-oxidoreductase (phosphrylating) | H(+) + N-acetyl-L-gamma-glutamyl phosphate(3-) + NADPH <=> 2-acetamido-5-oxopentanoate + NADP(+) + phosphate | intracellular | 1.2.1.38 | CDHC04_1082 or MetaCyc_GHZI_1112_MONOMER | -
L-Glutamate:NADP+ oxidoreductase (deaminating) | H2O + NADP(+) + L-glutamate <=> H(+) + NH4(+) + 2-oxoglutarate + NADPH | intracellular | 1.4.1.13, 1.4.1.2, 1.4.1.3, 1.4.1.4 | CDHC04_1460 or MetaCyc_GHZI_1498_MONOMER | -
L-glutamate:NAD+ oxidoreductase (deaminating) | H2O + NAD(+) + L-glutamate <=> H(+) + NADH(2-) + NH4(+) + 2-oxoglutarate | intracellular | 1.4.1.2, 1.4.1.3, 1.4.1.4 | CDHC04_1460 | -
L-Proline:NAD+ 5-oxidoreductase | H(+) + H(+) + NADH(2-) + (S)-1-pyrroline-5-carboxylate <=> L-proline + NAD(+) | intracellular | 1.5.1.2, 1.5.99.8 | CDHC04_0305 | -
trans-4-Hydroxy-L-proline:NAD+ 5-oxidoreductase | H(+) + H(+) + NADH(2-) + 1-pyrroline-3-hydroxy-5-carboxylate <=> NAD(+) + trans-4-hydroxy-L-proline zwitterion | intracellular | 1.5.1.12, 1.5.1.2 | CDHC04_0305 | -
trans-4-Hydroxy-L-proline:NADP+ 5-oxidoreductase | H(+) + H(+) + NADPH + 1-pyrroline-3-hydroxy-5-carboxylate <=> NADP(+) + trans-4-hydroxy-L-proline zwitterion | intracellular | 1.5.1.12, 1.5.1.2 | CDHC04_0305 | -
trans-4-Hydroxy-L-proline:(acceptor) oxidoreductase | H(+) + FADH2 + 1-pyrroline-3-hydroxy-5-carboxylate <=> trans-4-hydroxy-L-proline zwitterion + FAD | intracellular | 1.5.-.-, 1.5.1.12, 1.5.99.8 | CDHC04_0305 | -
L-Proline:NADP+ 5-oxidoreductase | 2 H(+) + (S)-1-pyrroline-5-carboxylate + NADPH <=> L-proline + NADP(+) | intracellular | 1.5.1.2 | CDHC04_0305 or MetaCyc_GHZI_319_MONOMER | -
L-glutamate-5-semialdehyde:NADP+ 5-oxidoreductase (phosphorylating) | H(+) + L-gamma-glutamyl phosphate(2-) + NADPH <=> L-glutamic 5-semialdehyde zwitterion + NADP(+) + phosphate | intracellular | 1.2.1.41 | CDHC04_1669 or MetaCyc_GHZI_1710_MONOMER | -
R03314 | H(+) + H2O + (S)-1-pyrroline-5-carboxylate <=> L-glutamic 5-semialdehyde zwitterion | intracellular | - | - | -
L-proline:(acceptor) oxidoreductase | H(+) + AH2 + (S)-1-pyrroline-5-carboxylate <=> L-proline + an oxidized electron acceptor | intracellular | 1.5.99.8 | CDHC04_0305 | -
N4-Acetylaminobutanal:NAD+ oxidoreductase | 2 H(+) + NADH(2-) + 4-acetamidobutanoate <=> 4-acetamidobutanal + H2O + NAD(+) | intracellular | 1.2.1.3 | MetaCyc_GHZI_2097_MONOMER or MetaCyc_GHZI_2299_MONOMER | -
N-succinyl-L-glutamate 5-semialdehyde:NAD+ oxidoreductase | 2 H(+) + NADH(2-) + N-(3-carboxylatopropanoyl)-L-glutamate(3-) <=> N-succinyl-L-glutamic 5-semialdehyde(2-) + H2O + NAD(+) | intracellular | 1.2.1.71 | MetaCyc_GHZI_2097_MONOMER or MetaCyc_GHZI_2299_MONOMER | -
L-Glutamate:ammonia ligase (ADP-forming) | H(+) + L-glutamine zwitterion + ADP + phosphate <=> NH4(+) + ATP + L-glutamate | intracellular | 6.3.1.2 | CDHC04_1556 or CDHC04_1569 or MetaCyc_GHZI_1594_MONOMER or MetaCyc_GHZI_1607_MONOMER | -
acetyl-CoA:L-glutamate N-acetyltransferase | H(+) + CoA + N-acetyl-L-glutamate(2-) <=> acetyl-CoA(4-) + L-glutamate | intracellular | 2.1.4.1, 2.3.1.1 | CDHC04_1083 or MetaCyc_GHZI_1113_MONOMER | -
ATP:L-glutamate 5-phosphotransferase | ATP + L-glutamate <=> L-gamma-glutamyl phosphate(2-) + ADP | intracellular | 2.7.2.11 | CDHC04_1670 or MetaCyc_GHZI_1711_MONOMER | -
L-Glutamine amidohydrolase | H2O + L-glutamine zwitterion <=> NH4(+) + L-glutamate | intracellular | 1.4.1.13, 1.4.7.1, 3.5.1.2, 3.5.1.38, 4.3.3.6, 6.3.5.4, 6.3.5.5 | CDHC04_1556 or CDHC04_1569 or MetaCyc_GHZI_1276_MONOMER or MetaCyc_GHZI_1277_MONOMER or MetaCyc_GHZI_1580_MONOMER | -
4-Guanidinobutanamide amidohydrolase | H2O + 4-guanidiniumylbutanamide(1+) <=> 4-guanidinobutanoic acid zwitterion + NH4(+) | intracellular | 3.5.1.4 | MetaCyc_GHZI_2218_MONOMER | -
4-Guanidinobutanoate amidinohydrolase | urea + 4-aminobutanoate <=> 4-guanidinobutanoic acid zwitterion + H2O | intracellular | 3.5.3.7 | - | -
ATP:carbamate phosphotransferase | 2 H(+) + carbamoyl phosphate(2-) + ADP <=> CO(2) + NH4(+) + ATP | intracellular | 2.7.2.2 | - | -
L-Arginine:oxygen 2-oxidoreductase (decarboxylating) | dioxygen + L-argininium(1+) <=> CO(2) + H2O + 4-guanidiniumylbutanamide(1+) | intracellular | 1.13.12.1 | - | -
Carbon-dioxide:ammonia ligase (ADP-forming,carbamate-phosphorylating) | 3 H(+) + carbamoyl phosphate(2-) + 2 ADP + phosphate <=> CO(2) + NH4(+) + H2O + 2 ATP | intracellular | 6.3.4.16 | MetaCyc_GHZI_1276_MONOMER or MetaCyc_GHZI_1277_MONOMER | -
ATP:N-acetyl-L-glutamate 5-phosphotransferase | ATP + N-acetyl-L-glutamate(2-) <=> N-acetyl-L-gamma-glutamyl phosphate(3-) + ADP | intracellular | 2.7.2.8 | CDHC04_1084 or MetaCyc_GHZI_1114_MONOMER | -
D-4-Hydroxy-2-oxoglutarate glyoxylate-lyase | pyruvate + glyoxylate <=> D-4-hydroxy-2-oxoglutarate | intracellular | 4.1.1.3, 4.1.2.14, 4.1.3.16 | CDHC04_0666 | -